Cardiolipin Biosynthesis CL(15:0/17:0cycw7/15:0/17:0cycw7) (SMP0674771)

Organism: Pseudomonas aeruginosa (strain PA7)
Category: Metabolite Pathway / Metabolic
Propagated by homology from SMP0631185

Description
Phospholipids are membrane components in E. coli. The major phospholipids of E. coli are phosphatidylethanolamine, phosphatidylglycerol, and cardiolipin. All phospholipids contain sn-glycerol-3-phosphate esterified with fatty acids at the sn-1 and sn-2 positions. The reaction starts from a glycerone phosphate (dihydroxyacetone phosphate) produced in glycolysis. The glycerone phosphate is transformed into an sn-glycerol 3-phosphate (glycerol 3 phosphate) by NADPH-driven glycerol-3-phosphate dehydrogenase. sn-Glycerol 3-phosphate is transformed to a 1-acyl-sn-glycerol 3-phosphate (lysophosphatidic acid). This can be achieved by an sn-glycerol-3-phosphate acyltransferase that interacts either with a long-chain acyl-CoA or with an acyl-[acp]. The 1-acyl-sn-glycerol 3-phosphate is transformed into a 1,2-diacyl-sn-glycerol 3-phosphate (phosphatidic acid) through a 1-acylglycerol-3-phosphate O-acyltransferase. This compound is then converted into a CPD-diacylglycerol through a CTP phosphatidate cytididyltransferase. CPD-diacylglycerol can be transformed either into an L-1-phosphatidylserine or an L-1-phosphatidylglycerol-phosphate through a phosphatidylserine synthase or a phosphatidylglycerophosphate synthase, respectively. The L-1-phosphatidylserine transforms into L-1-phosphatidylethanolamine through a phosphatidylserine decarboxylase. On the other hand, L-1-phosphatidylglycerol-phosphate gets transformed into an L-1-phosphatidyl-glycerol through a phosphatidylglycerophosphatase. These 2 products combine to produce a cardiolipin and an ethanolamine. The L-1 phosphatidyl-glycerol can also interact with cardiolipin synthase resulting in a glycerol and a cardiolipin.